YL31 (AGStecher/OMM12-Resource): stearate biosynthesis III (fungi)
Organism: Flavonifractor plautii
42 reactions and 4 genes.

reaction | equation | compartment | EC | gene rule | PMID
Palmitoyl-CoA hydrolase | H2O + Palmitoyl-CoA => H+ + CoA + Palmitate | cytosol | 3.1.2.2 | - | -
Butyryl-[acyl-carrier protein]:malonyl-CoA C-acyltransferase(decarboxylating, oxoacyl- and enoyl-reducing) | H+ + NADH + But-2-enoyl-[acyl-carrier protein] => NAD + Butyryl-ACP | cytosol | 1.3.1.9 | QQR05409_1 or QQR05411_1 or QQR05412_1 | -
butyryl-[acyl-carrier protein]:malonyl-[acyl-carrier-protein] C-acyltransferase (decarboxylating) | H+ + Butyryl-ACP + Malonyl-acyl-carrierprotein- => CO2 + 3-Oxohexanoyl-[acp] + ACP | cytosol | 2.3.1.179, 2.3.1.41 | QQR05408_1 or QQR05409_1 or QQR05412_1 | -
(3R)-3-Hydroxyhexanoyl-[acyl-carrier-protein]:NADP+ oxidoreductase | NADP + D-3-Hydroxyhexanoyl-[acp] <=> H+ + NADPH + 3-Oxohexanoyl-[acp] | cytosol | 2.3.1.85, 2.3.1.86 | QQR05409_1 or QQR05412_1 | -
acetyl-CoA:[acyl-carrier-protein] S-acetyltransferase | Acetyl-CoA + ACP <=> CoA + Acetyl-ACP | cytosol | 2.3.1.85, 2.3.1.86 | QQR05409_1 or QQR05412_1 | -
Acyl-[acyl-carrier-protein]:malonyl-[acyl-carrier-protein] C-acyltransferase (decarboxylating) | H+ + Malonyl-acyl-carrierprotein- + Acetyl-ACP => CO2 + Acetoacetyl-ACP + ACP | cytosol | 2.3.1.179, 2.3.1.41 | QQR05408_1 or QQR05409_1 or QQR05412_1 | -
(3R)-3-Hydroxybutanoyl-[acyl-carrier protein]:NADP+ oxidoreductase | NADP + (R)-3-Hydroxybutanoyl-[acyl-carrier protein] <=> H+ + NADPH + Acetoacetyl-ACP | cytosol | 2.3.1.85, 2.3.1.86 | QQR05409_1 or QQR05412_1 | -
Malonyl-CoA:[acyl-carrier-protein] S-malonyltransferase | Malonyl-CoA + ACP => CoA + Malonyl-acyl-carrierprotein- | cytosol | 2.3.1.85, 2.3.1.86 | QQR05409_1 or QQR05412_1 | -
Octanoyl-[acyl-carrier protein]:malonyl-[acyl-carrier-protein] C-acyltransferase (decarboxylating) | H+ + Octanoyl-ACP + Malonyl-acyl-carrierprotein- => CO2 + 3-oxodecanoyl-acp + ACP | cytosol | 2.3.1.179, 2.3.1.41 | QQR05408_1 or QQR05409_1 or QQR05412_1 | -
(3R)-3-Hydroxydecanoyl-[acyl-carrier-protein]:NADP+ oxidoreductase | H+ + NADPH + 3-oxodecanoyl-acp => NADP + (R)-3-Hydroxydecanoyl-[acyl-carrier protein] | cytosol | 2.3.1.85, 2.3.1.86 | QQR05409_1 or QQR05412_1 | -
(3R)-3-Hydroxybutanoyl-[acyl-carrier-protein] hydro-lyase | (R)-3-Hydroxydecanoyl-[acyl-carrier protein] <=> H2O + (2E)-Decenoyl-[acp] | cytosol | 2.3.1.85, 2.3.1.86 | QQR05409_1 or QQR05412_1 | -
Decanoyl-[acyl-carrier protein]:malonyl-CoA C-acyltransferase(decarboxylating, oxoacyl- and enoyl-reducing) | H+ + NADH + (2E)-Decenoyl-[acp] => NAD + Decanoyl-ACP | cytosol | 1.3.1.9 | QQR05409_1 or QQR05411_1 or QQR05412_1 | -
Decanoyl-[acyl-carrier protein]:malonyl-[acyl-carrier-protein] C-acyltransferase (decarboxylating) | H+ + Decanoyl-ACP + Malonyl-acyl-carrierprotein- => CO2 + 3-oxododecanoyl-acp + ACP | cytosol | 2.3.1.179, 2.3.1.41 | QQR05408_1 or QQR05409_1 or QQR05412_1 | -
(3R)-3-Hydroxydodecanoyl-[acyl-carrier-protein]:NADP+ oxidoreductase | NADP + D-3-Hydroxydodecanoyl-[acp] <=> H+ + NADPH + 3-oxododecanoyl-acp | cytosol | 2.3.1.85, 2.3.1.86 | QQR05409_1 or QQR05412_1 | -
Tetradecanoyl-[acyl-carrier protein]:malonyl-[acyl-carrier-protein] C-acyltransferase (decarboxylating) | H+ + Myristoyl-ACP + Malonyl-acyl-carrierprotein- => CO2 + 3-oxohexadecanoyl-acp + ACP | cytosol | 2.3.1.179, 2.3.1.41 | QQR05408_1 or QQR05409_1 or QQR05412_1 | -
(3R)-3-Hydroxypalmitoyl-[acyl-carrier-protein]:NADP+ oxidoreductase | NADP + R-3-hydroxypalmitoyl-acyl-carrierprotein- <=> H+ + NADPH + 3-oxohexadecanoyl-acp | cytosol | 2.3.1.85, 2.3.1.86 | QQR05409_1 or QQR05412_1 | -
dodecanoyl-[acyl-carrier-protein]:malonyl-[acyl-carrier-protein] C-acyltransferase (decarboxylating) | H+ + Dodecanoyl-ACP + Malonyl-acyl-carrierprotein- => CO2 + 3-oxotetradecanoyl-acp + ACP | cytosol | 2.3.1.179, 2.3.1.41 | QQR05408_1 or QQR05409_1 or QQR05412_1 | -
(3R)-3-Hydroxytetradecanoyl-[acyl-carrier-protein]:NADP+ oxidoreductase | NADP + HMA <=> H+ + NADPH + 3-oxotetradecanoyl-acp | cytosol | 2.3.1.85, 2.3.1.86 | QQR05409_1 or QQR05412_1 | -
hexanoyl-[acyl-carrier protein]:malonyl-[acyl-carrier-protein] C-acyltransferase (decarboxylating) | H+ + Hexanoyl-ACP + Malonyl-acyl-carrierprotein- => CO2 + 3-oxooctanoyl-acp + ACP | cytosol | 2.3.1.179, 2.3.1.41 | QQR05408_1 or QQR05409_1 or QQR05412_1 | -
(3R)-3-Hydroxyoctanoyl-[acyl-carrier-protein]:NADP+ oxidoreductase | NADP + (R)-3-Hydroxyoctanoyl-[acyl-carrier protein] <=> H+ + NADPH + 3-oxooctanoyl-acp | cytosol | 2.3.1.85, 2.3.1.86 | QQR05409_1 or QQR05412_1 | -
Dodecanoyl-[acyl-carrier protein]:malonyl-CoA C-acyltransferase(decarboxylating, oxoacyl- and enoyl-reducing) | H+ + NADH + (2E)-Dodecenoyl-[acp] => NAD + Dodecanoyl-ACP | cytosol | 1.3.1.9 | QQR05409_1 or QQR05411_1 or QQR05412_1 | -
(3R)-3-Hydroxybutanoyl-[acyl-carrier-protein] hydro-lyase | D-3-Hydroxyhexanoyl-[acp] <=> H2O + (2E)-Hexenoyl-[acp] | cytosol | 2.3.1.85, 2.3.1.86 | QQR05409_1 or QQR05412_1 | -
Hexanoyl-[acyl-carrier protein]:malonyl-CoA C-acyltransferase(decarboxylating, oxoacyl- and enoyl-reducing) | H+ + NADH + (2E)-Hexenoyl-[acp] => NAD + Hexanoyl-ACP | cytosol | 1.3.1.9 | QQR05409_1 or QQR05411_1 or QQR05412_1 | -
(3R)-3-Hydroxypalmitoyl-[acyl-carrier-protein] hydro-lyase | R-3-hydroxypalmitoyl-acyl-carrierprotein- <=> H2O + (2E)-Hexadecenoyl-[acp] | cytosol | 2.3.1.85, 2.3.1.86 | QQR05409_1 or QQR05412_1 | -
Hexadecanoyl-[acyl-carrier protein]:malonyl-CoA C-acyltransferase(decarboxylating, oxoacyl- and enoyl-reducing) | H+ + NADH + (2E)-Hexadecenoyl-[acp] => NAD + hexadecanoyl-acp | cytosol | 1.3.1.9 | QQR05409_1 or QQR05411_1 or QQR05412_1 | -
(3R)-3-Hydroxybutanoyl-[acyl-carrier-protein] hydro-lyase | (R)-3-Hydroxyoctanoyl-[acyl-carrier protein] => H2O + (2E)-Octenoyl-[acp] | cytosol | 2.3.1.85, 2.3.1.86 | QQR05409_1 or QQR05412_1 | -
Octanoyl-[acyl-carrier protein]:malonyl-CoA C-acyltransferase(decarboxylating, oxoacyl- and enoyl-reducing) | H+ + NADH + (2E)-Octenoyl-[acp] => NAD + Octanoyl-ACP | cytosol | 1.3.1.9 | QQR05409_1 or QQR05411_1 or QQR05412_1 | -
(3R)-3-Hydroxypalmitoyl-[acyl-carrier-protein] hydro-lyase | HMA <=> H2O + (2E)-Tetradecenoyl-[acp] | cytosol | 2.3.1.85, 2.3.1.86 | QQR05409_1 or QQR05412_1 | -
Tetradecanoyl-[acyl-carrier protein]:malonyl-CoA C-acyltransferase(decarboxylating, oxoacyl- and enoyl-reducing) | H+ + NADH + (2E)-Tetradecenoyl-[acp] => NAD + Myristoyl-ACP | cytosol | 1.3.1.9 | QQR05409_1 or QQR05411_1 or QQR05412_1 | -
decanoyl-CoA hydrolase | H2O + Decanoyl-CoA => H+ + CoA + Decanoate | cytosol | 3.1.2.2 | - | -
lauroyl-CoA hydrolase | H2O + Lauroyl-CoA => H+ + CoA + ddca | cytosol | 3.1.2.2 | - | -
myristoyl-CoA hydrolase | H2O + Myristoyl-CoA => H+ + CoA + Myristic acid | cytosol | 3.1.2.2 | - | -
Stearoyl-CoA hydrolase | H2O + strcoa => H+ + CoA + ocdca | cytosol | 3.1.2.2 | - | -
Icosanoyl-CoA hydrolase | H2O + Icosanoyl-CoA => 2 H+ + CoA + Arachidic acid | cytosol | 3.1.2.2 | - | -
Oleoyl-CoA hydrolase | H2O + Oleoyl-CoA => H+ + CoA + Oleate | cytosol | 3.1.2.2 | - | -
Linoleoyl-CoA hydrolase | H2O + Linoleoyl-CoA => 2 H+ + CoA + Linoleate | cytosol | 3.1.2.2 | - | -
rxn11713 | H2O + alpha-Linolenoyl-CoA => 2 H+ + CoA + Linolenate | cytosol | 3.1.2.2 | - | -
rxn11714 | H2O + (5Z,8Z,11Z,14Z,17Z)-Icosapentaenoyl-CoA => 2 H+ + CoA + Eicosapentaenoic acid | cytosol | 3.1.2.2 | - | -
rxn11715 | H2O + (4Z,7Z,10Z,13Z,16Z,19Z)-Docosahexaenoyl-CoA => 2 H+ + CoA + Docosahexaenoic acid | cytosol | 3.1.2.2 | - | -
rxn11716 | H2O + gamma-Linolenoyl-CoA => 2 H+ + CoA + Gamolenic acid | cytosol | 3.1.2.2 | - | -
rxn11717 | H2O + 8,11,14-Icosatrienoyl-CoA => 2 H+ + CoA + 8,11,14-Icosatrienoate | cytosol | 3.1.2.2 | - | -
rxn11718 | H2O + Arachidonyl-CoA => 2 H+ + CoA + Arachidonate | cytosol | 3.1.2.2 | - | -